One subsystem of The Consensus Genome-Scale Metabolic Model of Yeast (hongzhonglu/digital_cell_course), a genome-scale metabolic model of Saccharomyces cerevisiae S288C: 22 reactions and 12 genes.

1. 2-aceto-2-hydroxybutanoate synthase, EC 2.2.1.6
   2-oxobutanoate + H+ + pyruvate -> (S)-2-acetyl-2-hydroxybutanoate + CO2  (mitochondrion)
   Genes: (ILV6 [YCL009C] and ILV2 [YMR108W]) or ILV2 [YMR108W]
   Evidence: PMID 8972574
   KEGG R08648; MetaNetX MNXR95260

2. ketol-acid reductoisomerase (2-aceto-2-hydroxybutanoate), EC 1.1.1.86
   (S)-2-acetyl-2-hydroxybutanoate + H+ + NADPH -> (2R,3R)-2,3-dihydroxy-3-methylpentanoate + NADP(+)  (mitochondrion)
   Genes: ILV5 [YLR355C]
   Evidence: PMID 3027658
   MetaNetX MNXR100902

3. dihydroxy-acid dehydratase (2,3-dihydroxy-3-methylpentanoate), EC 4.2.1.9
   (2R,3R)-2,3-dihydroxy-3-methylpentanoate -> (S)-3-methyl-2-oxopentanoate + H2O  (mitochondrion)
   Genes: ILV3 [YJR016C]
   Evidence: PMID 14576278
   KEGG R05070; MetaNetX MNXR97359

4. isoleucine transaminase, EC 2.6.1.42
   2-oxoglutarate + L-isoleucine <-> (S)-3-methyl-2-oxopentanoate + L-glutamate  (mitochondrion)
   Genes: BAT1 [YHR208W]
   Evidence: PMID 8798704
   KEGG R02199; MetaNetX MNXR96228

5. leucine transaminase, EC 2.6.1.42
   2-oxoglutarate + L-leucine <-> 4-methyl-2-oxopentanoate + L-glutamate  (mitochondrion)
   Genes: BAT1 [YHR208W]
   Evidence: PMID 8798704
   KEGG R01090; MetaNetX MNXR96229

6. valine transaminase, mitochondiral, EC 2.6.1.42
   2-oxoglutarate + L-valine <-> 3-methyl-2-oxobutanoate + L-glutamate  (mitochondrion)
   Genes: BAT1 [YHR208W]
   Evidence: PMID 9748245
   KEGG R01214; MetaNetX MNXR96230

7. 2-isopropylmalate synthase, EC 2.3.3.13
   3-methyl-2-oxobutanoate + acetyl-CoA + H2O -> 2-isopropylmalate + CoA + H+  (mitochondrion)
   Genes: LEU4 [YNL104C]
   Evidence: PMID 6090272
   KEGG R01213; MetaNetX MNXR100879

8. 2-isopropylmalate synthase, EC 2.3.3.13
   3-methyl-2-oxobutanoate + acetyl-CoA + H2O -> 2-isopropylmalate + CoA + H+  (cytoplasm)
   Genes: LEU4 [YNL104C] or LEU9 [YOR108W]
   Evidence: PMID 6090272
   KEGG R01213; MetaNetX MNXR100879

9. 2-isopropylmalate hydratase, EC 4.2.1.33
   2-isopropylmaleic acid + H2O <-> 2-isopropylmalate  (cytoplasm)
   Genes: LEU1 [YGL009C]
   Evidence: PMID 3071717
   KEGG R03968; MetaNetX MNXR100826

10. 2-oxo-4-methyl-3-carboxypentanoate decarboxylation, EC 2.6.1.42
   (2S)-2-isopropyl-3-oxosuccinate + H+ -> 4-methyl-2-oxopentanoate + CO2  (mitochondrion)
   KEGG R01652; MetaNetX MNXR102180

11. 3-isopropylmalate dehydratase, EC 4.2.1.33
   (2R,3S)-3-isopropylmalate <-> 2-isopropylmaleic acid + H2O  (cytoplasm)
   Genes: LEU1 [YGL009C]
   Evidence: PMID 3071717
   KEGG R04001; MetaNetX MNXR100827

12. 3-isopropylmalate dehydrogenase, EC 1.1.1.85
   (2R,3S)-3-isopropylmalate + NAD -> (2S)-2-isopropyl-3-oxosuccinate + H+ + NADH  (cytoplasm)
   Genes: LEU2 [YCL018W]
   Evidence: PMID 6297759
   KEGG R04426; MetaNetX MNXR100878

13. 2-oxo-4-methyl-3-carboxypentanoate decarboxylation, EC 2.6.1.42
   (2S)-2-isopropyl-3-oxosuccinate + H+ -> 4-methyl-2-oxopentanoate + CO2  (cytoplasm)
   KEGG R01652; MetaNetX MNXR102180

14. leucine transaminase, EC 2.6.1.42
   2-oxoglutarate + L-leucine <-> 4-methyl-2-oxopentanoate + L-glutamate  (cytoplasm)
   Genes: BAT2 [YJR148W]
   Evidence: PMID 9748245
   KEGG R01090; MetaNetX MNXR96229

15. isoleucine transaminase, EC 2.6.1.42
   2-oxoglutarate + L-isoleucine <-> (S)-3-methyl-2-oxopentanoate + L-glutamate  (cytoplasm)
   Genes: BAT2 [YJR148W]
   Evidence: PMID 8798704
   KEGG R02199; MetaNetX MNXR96228

16. acetolactate synthase, EC 2.2.1.6
   H+ + 2 pyruvate -> 2-acetyllactic acid + CO2  (mitochondrion)
   Genes: (ILV6 [YCL009C] and ILV2 [YMR108W]) or ILV2 [YMR108W]
   Evidence: PMID 8972574
   KEGG R00006; MetaNetX MNXR106335

17. acetohydroxy acid isomeroreductase, EC 1.1.1.86
   2-acetyllactic acid + H+ + NADPH -> (R)-2,3-dihydroxy-3-methylbutanoate + NADP(+)  (mitochondrion)
   Genes: ILV5 [YLR355C]
   Evidence: PMID 8972574

18. dihydroxy-acid dehydratase (2,3-dihydroxy-3-methylbutanoate), EC 4.2.1.9
   (R)-2,3-dihydroxy-3-methylbutanoate -> 3-methyl-2-oxobutanoate + H2O  (mitochondrion)
   Genes: ILV3 [YJR016C]
   Evidence: PMID 14576278
   KEGG R04441; MetaNetX MNXR97358

19. 3-Hydroxy-2-methylpropanoyl-CoA hydrolase, EC 3.1.2.4
   H2O + 3-hydroxy-2-methylpropanoyl-CoA -> CoA + H+ + 3-hydroxy-2-methylpropanoate  (mitochondrion)
   Genes: EHD3 [YDR036C]
   KEGG R03352; MetaNetX MNXR108112
   Note: added after new annotation (PR #142) | rxnDirection curated (PR #227)

20. (S)-Methylmalonate semialdehyde:NAD+ oxidoreductase, EC 1.2.1.3
   H2O + NAD + (S)-Methylmalonate semialdehyde <-> 2 H+ + NADH + Methylmalonate  (cytoplasm)
   Genes: HFD1 [YMR110C]
   KEGG R03869; MetaNetX MNXR95762
   Note: added after new annotation (PR #142)

21. (2R,3S)-3-methylmalate:NAD+ oxidoreductase, EC 1.1.1.-, 1.1.1.85
   NAD + (2R,3S)-3-methylmalate -> 2-oxobutanoate + CO2 + NADH  (cytoplasm)
   KEGG R00994; MetaNetX MNXR106779
   Note: metabolites observed in metabolomics data (PR #156)

22. (S)-3-hydroxyisobutyryl-CoA hydrolase, EC 3.1.2.4
   H2O + 3-hydroxyisobutyryl-CoA <-> CoA + H+ + 3-hydroxyisobutyrate  (mitochondrion)
   Genes: EHD3 [YDR036C]
   Rhea 31251; KEGG R05064; MetaNetX MNXR190062
   Note: New rxns from databases curation (PR #304)

Genes: ILV6, ILV2, LEU1, LEU4, LEU9, LEU2, ILV5, ILV3, BAT2, BAT1, EHD3, HFD1

Subsystem: Valine, leucine and isoleucine metabolism